Transport in an organism or community that the file does not name (part 68 of 103)
Subsystem of modelKMX_galactosidase (edkerk/pcSecYeastSpecies), a genome-scale metabolic model of an organism or community that the file does not name. It holds 21473 reactions and 269 genes.
The model file names no subsystems; reactions are grouped by the subsystem or pathway that their identifiers have in BiGG, VMH, KEGG or MetaCyc, so a group may be only a fragment of its pathway.

reaction | equation | compartment | EC | gene rule | PMID
KLMA_70199_OG_M1_ERNG_NG_OSTC_complex ER N-glycosylation | 5 Glucose(3)Mannose(9)GlucoseNAc(2)-PP-dolichol [endoplasmic reticulum] + KLMA_70199_OG_M1 [endoplasmic reticulum] → 5 dolichyl phosphate[endoplasmic reticulum] + KLMA_70199_OG_M1_G3M9 [endoplasmic reticulum] | several | - | - | -
KLMA_70199_export sp to cytosol | KLMA_70199_sp [endoplasmic reticulum] → KLMA 70199 sp [cytoplasm] | several | - | - | -
KLMA 70199 OG M1 M9 ERADM sec Sbh1p Sss1p Ssh1p Cdc48p Ubx2p Ufd1p Npl4p complex | 8 Ubiquitin for Transfer [cytoplasm] + KLMA_70199_OG_M1_M9_misf_G5 [endoplasmic reticulum] → 8 Ubiquitin [cytoplasm] + KLMA 70199 OG M1 M9 misf G6 [cytoplasm] | several | - | - | -
KLMA 70199 OG M1 M9 ERAD sec Dsk2p Rad23p Png1p Uba1p complex | KLMA 70199 OG M1 M9 misf G6 [cytoplasm] → 10 N-acetyl-alpha-D-glucosamine 1-phosphate [cytoplasm] + 36 D-mannose [endoplasmic reticulum] + KLMA 70199 misfolding [cytoplasm] | several | - | - | -
KLMA 70199 OG M1 M8 GNG G4 GOG G2 mature GLER COPI formation Arf1p Gea1p Gea2p Rer1p Erd2p Cop1p Sec26p Sec27p Sec21p Ret2p Sec28p Ret3p | 2 H2O [cytoplasm] + 2 GTP [cytoplasm] + KLMA 70199 OG M1 M8 GNG G4 GOG G2 mature[Golgi] [Golgi] → 2 H+ [cytoplasm] + 2 phosphate [cytoplasm] + 2 GDP [cytoplasm] + KLMA 70199 OG M1 M8 GNG G4 GOG G2 mature COPI G1 [cytoplasm] | several | - | - | -
KLMA 70199 OG M1 M8 GNG G4 GOG G2 mature GLER COPI uncoating and fission Rer1p Ret2p Cop1p Sec27p Sec21p Bet1p | KLMA 70199 OG M1 M8 GNG G4 GOG G2 mature COPI G1 [cytoplasm] → KLMA_70199_mature [endoplasmic reticulum] | several | - | - | -
KLMA_70199_OG_M1_M8_GNG_G4_GOG_G2_mature_GLER3_final demand | KLMA_70199_mature [endoplasmic reticulum] → KLMA_70199_folding [endoplasmic reticulum membrane] | several | - | - | -
r_0890_fwd_complex_formation | KLMA_70199_folding [endoplasmic reticulum membrane] → r 0890 fwd complex [cytoplasm] | several | - | - | -
r_0890_rvs_complex_formation | KLMA_70199_folding [endoplasmic reticulum membrane] → r 0890 rvs complex [cytoplasm] | several | - | - | -
r_0891_fwd_complex_formation | KLMA_70199_folding [endoplasmic reticulum membrane] → r 0891 fwd complex [cytoplasm] | several | - | - | -
r_0891_rvs_complex_formation | KLMA_70199_folding [endoplasmic reticulum membrane] → r 0891 rvs complex [cytoplasm] | several | - | - | -
KLMA_70202 Signal peptidase | H2O [cytoplasm] + KLMA 70202 translocate 3 [cytoplasm] → KLMA_70202 [endoplasmic reticulum] + KLMA_70202_sp [endoplasmic reticulum] | several | - | - | -
KLMA_70202_ERNG_NG_OSTC_complex ER N-glycosylation | Glucose(3)Mannose(9)GlucoseNAc(2)-PP-dolichol [endoplasmic reticulum] + KLMA_70202 [endoplasmic reticulum] → dolichyl phosphate[endoplasmic reticulum] + KLMA_70202_G3M9 [endoplasmic reticulum] | several | - | - | -
KLMA_70202_export sp to cytosol | KLMA_70202_sp [endoplasmic reticulum] → KLMA 70202 sp [cytoplasm] | several | - | - | -
KLMA_70202_M9_Survaliancecplx formation of misfoled protein_Yos9p_Hrd1p_Hrd3p | 8 Ubiquitin for Transfer [cytoplasm] + KLMA_70202_M9_misf_G5 [endoplasmic reticulum] → 8 Ubiquitin [cytoplasm] + KLMA 70202 M9 misf G6 [cytoplasm] | several | - | - | -
KLMA 70202 M9 ERAD sec Dsk2p Rad23p Png1p Uba1p complex | KLMA 70202 M9 misf G6 [cytoplasm] → 2 N-acetyl-alpha-D-glucosamine 1-phosphate [cytoplasm] + 7 D-mannose [endoplasmic reticulum] + KLMA 70202 misfolding [cytoplasm] | several | - | - | -
KLMA 70202 M8 GNG G4 mature LDSV Arf1p Sec3p Sec5p Sec6p Sec8p Sec10p Sec15p Exo70p Exo84p Sec4p Chc1p Clc1p | H2O [cytoplasm] + GTP [cytoplasm] + KLMA 70202 M8 GNG G4 mature[Golgi] [Golgi] → H+ [cytoplasm] + phosphate [cytoplasm] + GDP [cytoplasm] + KLMA_70202_folding [cell envelope] | several | - | - | -
r_1223_18_complex_formation | KLMA_70202_folding [cell envelope] → r 1223 18 complex [cytoplasm] | several | - | - | -
r_1225_18_complex_formation | KLMA_70202_folding [cell envelope] → r 1225 18 complex [cytoplasm] | several | - | - | -
r_1227_17_complex_formation | KLMA_70202_folding [cell envelope] → r 1227 17 complex [cytoplasm] | several | - | - | -
r_1229_17_complex_formation | KLMA_70202_folding [cell envelope] → r 1229 17 complex [cytoplasm] | several | - | - | -
r_1231_17_complex_formation | KLMA_70202_folding [cell envelope] → r 1231 17 complex [cytoplasm] | several | - | - | -
r_1280_17_complex_formation | KLMA_70202_folding [cell envelope] → r 1280 17 complex [cytoplasm] | several | - | - | -
r_1287_17_complex_formation | KLMA_70202_folding [cell envelope] → r 1287 17 complex [cytoplasm] | several | - | - | -
r_1290_17_complex_formation | KLMA_70202_folding [cell envelope] → r 1290 17 complex [cytoplasm] | several | - | - | -
r_1300_16_complex_formation | KLMA_70202_folding [cell envelope] → r 1300 16 complex [cytoplasm] | several | - | - | -
r_1302_17_complex_formation | KLMA_70202_folding [cell envelope] → r 1302 17 complex [cytoplasm] | several | - | - | -
KLMA_70214_Post_translation_PSTA_sec_BIP_NEFS_complex | 14 ATP [cytoplasm] + 14 H2O [cytoplasm] + KLMA 70214 translocate 3 [cytoplasm] → 14 H+ [cytoplasm] + 14 ADP [cytoplasm] + 14 phosphate [cytoplasm] + KLMA_70214 [endoplasmic reticulum] | several | - | - | -
KLMA_70214_Survaliancecplx formation of misfoled protein_Yos9p_Hrd1p_Hrd3p | 8 Ubiquitin for Transfer [cytoplasm] + KLMA_70214_misf_G5 [endoplasmic reticulum] → 8 Ubiquitin [cytoplasm] + KLMA 70214 misf G6 [cytoplasm] | several | - | - | -
KLMA 70214 mature LDSV Arf1p Sec3p Sec5p Sec6p Sec8p Sec10p Sec15p Exo70p Exo84p Sec4p Chc1p Clc1p | H2O [cytoplasm] + GTP [cytoplasm] + KLMA 70214 mature[Golgi] [Golgi] → H+ [cytoplasm] + phosphate [cytoplasm] + GDP [cytoplasm] + KLMA_70214_folding [cell envelope] | several | - | - | -
r_1318_2_complex_formation | KLMA_70214_folding [cell envelope] → r 1318 2 complex [cytoplasm] | several | - | - | -
r_1319_2_fwd_complex_formation | KLMA_70214_folding [cell envelope] → r 1319 2 fwd complex [cytoplasm] | several | - | - | -
r_1319_2_rvs_complex_formation | KLMA_70214_folding [cell envelope] → r 1319 2 rvs complex [cytoplasm] | several | - | - | -
r_1322_2_complex_formation | KLMA_70214_folding [cell envelope] → r 1322 2 complex [cytoplasm] | several | - | - | -
r_1327_2_complex_formation | KLMA_70214_folding [cell envelope] → r 1327 2 complex [cytoplasm] | several | - | - | -
r_1330_2_complex_formation | KLMA_70214_folding [cell envelope] → r 1330 2 complex [cytoplasm] | several | - | - | -
r_1332_2_complex_formation | KLMA_70214_folding [cell envelope] → r 1332 2 complex [cytoplasm] | several | - | - | -
r_1340_2_complex_formation | KLMA_70214_folding [cell envelope] → r 1340 2 complex [cytoplasm] | several | - | - | -
r_1342_2_complex_formation | KLMA_70214_folding [cell envelope] → r 1342 2 complex [cytoplasm] | several | - | - | -
r_1345_2_complex_formation | KLMA_70214_folding [cell envelope] → r 1345 2 complex [cytoplasm] | several | - | - | -
r_1354_2_complex_formation | KLMA_70214_folding [cell envelope] → r 1354 2 complex [cytoplasm] | several | - | - | -
r_1356_2_complex_formation | KLMA_70214_folding [cell envelope] → r 1356 2 complex [cytoplasm] | several | - | - | -
r_1357_2_complex_formation | KLMA_70214_folding [cell envelope] → r 1357 2 complex [cytoplasm] | several | - | - | -
r_1359_2_complex_formation | KLMA_70214_folding [cell envelope] → r 1359 2 complex [cytoplasm] | several | - | - | -
r_1361_2_complex_formation | KLMA_70214_folding [cell envelope] → r 1361 2 complex [cytoplasm] | several | - | - | -
r_1362_2_complex_formation | KLMA_70214_folding [cell envelope] → r 1362 2 complex [cytoplasm] | several | - | - | -
r_1363_2_complex_formation | KLMA_70214_folding [cell envelope] → r 1363 2 complex [cytoplasm] | several | - | - | -
r_1364_2_complex_formation | KLMA_70214_folding [cell envelope] → r 1364 2 complex [cytoplasm] | several | - | - | -
r_1365_2_complex_formation | KLMA_70214_folding [cell envelope] → r 1365 2 complex [cytoplasm] | several | - | - | -
r_1367_2_complex_formation | KLMA_70214_folding [cell envelope] → r 1367 2 complex [cytoplasm] | several | - | - | -
r_1368_2_complex_formation | KLMA_70214_folding [cell envelope] → r 1368 2 complex [cytoplasm] | several | - | - | -
r_1369_2_complex_formation | KLMA_70214_folding [cell envelope] → r 1369 2 complex [cytoplasm] | several | - | - | -
r_1370_2_complex_formation | KLMA_70214_folding [cell envelope] → r 1370 2 complex [cytoplasm] | several | - | - | -
r_1371_2_complex_formation | KLMA_70214_folding [cell envelope] → r 1371 2 complex [cytoplasm] | several | - | - | -
r_1373_2_complex_formation | KLMA_70214_folding [cell envelope] → r 1373 2 complex [cytoplasm] | several | - | - | -
r_1374_2_complex_formation | KLMA_70214_folding [cell envelope] → r 1374 2 complex [cytoplasm] | several | - | - | -
r_1375_2_complex_formation | KLMA_70214_folding [cell envelope] → r 1375 2 complex [cytoplasm] | several | - | - | -
r_1376_2_complex_formation | KLMA_70214_folding [cell envelope] → r 1376 2 complex [cytoplasm] | several | - | - | -
r_1377_2_complex_formation | KLMA_70214_folding [cell envelope] → r 1377 2 complex [cytoplasm] | several | - | - | -
r_1378_2_complex_formation | KLMA_70214_folding [cell envelope] → r 1378 2 complex [cytoplasm] | several | - | - | -
r_1379_2_complex_formation | KLMA_70214_folding [cell envelope] → r 1379 2 complex [cytoplasm] | several | - | - | -
r_1401_2_complex_formation | KLMA_70214_folding [cell envelope] → r 1401 2 complex [cytoplasm] | several | - | - | -
r_1402_2_complex_formation | KLMA_70214_folding [cell envelope] → r 1402 2 complex [cytoplasm] | several | - | - | -
r_1403_2_complex_formation | KLMA_70214_folding [cell envelope] → r 1403 2 complex [cytoplasm] | several | - | - | -
r_1559_2_complex_formation | KLMA_70214_folding [cell envelope] → r 1559 2 complex [cytoplasm] | several | - | - | -
r_1560_2_complex_formation | KLMA_70214_folding [cell envelope] → r 1560 2 complex [cytoplasm] | several | - | - | -
KLMA_70216 Signal peptidase | H2O [cytoplasm] + KLMA 70216 translocate 3 [cytoplasm] → KLMA_70216 [endoplasmic reticulum] + KLMA_70216_sp [endoplasmic reticulum] | several | - | - | -
KLMA_70216_OG_EROG_Pmt2p_Pmt5p_Pmt1p_Pmt6p_Pmt4p_Pmt3p_complex ER O-glycosylation | dolichyl D-mannosyl phosphate [endoplasmic reticulum] + KLMA_70216 [endoplasmic reticulum] → dolichyl phosphate[endoplasmic reticulum] + KLMA_70216_OG_M1 [endoplasmic reticulum] | several | - | - | -
KLMA_70216_export sp to cytosol | KLMA_70216_sp [endoplasmic reticulum] → KLMA 70216 sp [cytoplasm] | several | - | - | -
KLMA_70216_OG_M1_Survaliancecplx formation of misfoled protein_Yos9p_Hrd1p_Hrd3p | 8 Ubiquitin for Transfer [cytoplasm] + KLMA_70216_OG_M1_misf_G5 [endoplasmic reticulum] → 8 Ubiquitin [cytoplasm] + KLMA 70216 OG M1 misf G6 [cytoplasm] | several | - | - | -
KLMA 70216 OG M1 ERAD sec Dsk2p Rad23p Png1p Uba1p complex | KLMA 70216 OG M1 misf G6 [cytoplasm] → D-mannose [endoplasmic reticulum] + KLMA 70216 misfolding [cytoplasm] | several | - | - | -
KLMA 70216 OG M1 GOG G2 mature LDSV Arf1p Sec3p Sec5p Sec6p Sec8p Sec10p Sec15p Exo70p Exo84p Sec4p Chc1p Clc1p | H2O [cytoplasm] + GTP [cytoplasm] + KLMA 70216 OG M1 GOG G2 mature[Golgi] [Golgi] → H+ [cytoplasm] + phosphate [cytoplasm] + GDP [cytoplasm] + KLMA_70216_folding [cell envelope] | several | - | - | -
r_0177_7_complex_formation | KLMA_70216_folding [cell envelope] → r 0177 7 complex [cytoplasm] | several | - | - | -
KLMA_70218_Post_translation_PSTB_sec_Get1_Get2_complex | KLMA 70218 translocate 2 [cytoplasm] → KLMA_70218 [endoplasmic reticulum] | several | - | - | -
KLMA_70218_GPI_G6_Survaliancecplx formation of misfoled protein_Yos9p_Hrd1p_Hrd3p | 8 Ubiquitin for Transfer [cytoplasm] + KLMA_70218_GPI_G6_misf_G5 [endoplasmic reticulum] → 8 Ubiquitin [cytoplasm] + KLMA 70218 GPI G6 misf G6 [cytoplasm] | several | - | - | -
KLMA 70218 GPI G6 mature LDSV Arf1p Sec3p Sec5p Sec6p Sec8p Sec10p Sec15p Exo70p Exo84p Sec4p Chc1p Clc1p | H2O [cytoplasm] + GTP [cytoplasm] + KLMA 70218 GPI G6 mature[Golgi] [Golgi] → H+ [cytoplasm] + phosphate [cytoplasm] + GDP [cytoplasm] + KLMA_70218_folding [cell envelope] | several | - | - | -
r_1567_4_complex_formation | KLMA_70218_folding [cell envelope] → r 1567 4 complex [cytoplasm] | several | - | - | -
r_1627_4_complex_formation | KLMA_70218_folding [cell envelope] → r 1627 4 complex [cytoplasm] | several | - | - | -
r_1645_4_complex_formation | KLMA_70218_folding [cell envelope] → r 1645 4 complex [cytoplasm] | several | - | - | -
r_1652_4_complex_formation | KLMA_70218_folding [cell envelope] → r 1652 4 complex [cytoplasm] | several | - | - | -
r_1656_4_complex_formation | KLMA_70218_folding [cell envelope] → r 1656 4 complex [cytoplasm] | several | - | - | -
r_1680_4_complex_formation | KLMA_70218_folding [cell envelope] → r 1680 4 complex [cytoplasm] | several | - | - | -
KLMA_70223 Signal peptidase | H2O [cytoplasm] + KLMA 70223 translocate 3 [cytoplasm] → KLMA_70223 [endoplasmic reticulum] + KLMA_70223_sp [endoplasmic reticulum] | several | - | - | -
KLMA_70223_ERNG_NG_OSTC_complex ER N-glycosylation | 2 Glucose(3)Mannose(9)GlucoseNAc(2)-PP-dolichol [endoplasmic reticulum] + KLMA_70223 [endoplasmic reticulum] → 2 dolichyl phosphate[endoplasmic reticulum] + KLMA_70223_G3M9 [endoplasmic reticulum] | several | - | - | -
KLMA_70223_export sp to cytosol | KLMA_70223_sp [endoplasmic reticulum] → KLMA 70223 sp [cytoplasm] | several | - | - | -
KLMA 70223 M9 ERADM sec Sbh1p Sss1p Ssh1p Cdc48p Ubx2p Ufd1p Npl4p complex | 8 Ubiquitin for Transfer [cytoplasm] + KLMA_70223_M9_misf_G5 [endoplasmic reticulum] → 8 Ubiquitin [cytoplasm] + KLMA 70223 M9 misf G6 [cytoplasm] | several | - | - | -
KLMA 70223 M9 ERAD sec Dsk2p Rad23p Png1p Uba1p complex | KLMA 70223 M9 misf G6 [cytoplasm] → 4 N-acetyl-alpha-D-glucosamine 1-phosphate [cytoplasm] + 14 D-mannose [endoplasmic reticulum] + KLMA 70223 misfolding [cytoplasm] | several | - | - | -
KLMA 70223 M8 GNG G4 mature GLER COPI formation Arf1p Gea1p Gea2p Rer1p Erd2p Cop1p Sec26p Sec27p Sec21p Ret2p Sec28p Ret3p | 2 H2O [cytoplasm] + 2 GTP [cytoplasm] + KLMA 70223 M8 GNG G4 mature[Golgi] [Golgi] → 2 H+ [cytoplasm] + 2 phosphate [cytoplasm] + 2 GDP [cytoplasm] + KLMA 70223 M8 GNG G4 mature COPI G1 [cytoplasm] | several | - | - | -
KLMA 70223 M8 GNG G4 mature GLER COPI uncoating and fission Rer1p Ret2p Cop1p Sec27p Sec21p Bet1p | KLMA 70223 M8 GNG G4 mature COPI G1 [cytoplasm] → KLMA_70223_mature [endoplasmic reticulum] | several | - | - | -
KLMA_70251 Signal peptidase | H2O [cytoplasm] + KLMA 70251 translocate 3 [cytoplasm] → KLMA_70251 [endoplasmic reticulum] + KLMA_70251_sp [endoplasmic reticulum] | several | - | - | -
KLMA_70251_OG_EROG_Pmt2p_Pmt5p_Pmt1p_Pmt6p_Pmt4p_Pmt3p_complex ER O-glycosylation | dolichyl D-mannosyl phosphate [endoplasmic reticulum] + KLMA_70251 [endoplasmic reticulum] → dolichyl phosphate[endoplasmic reticulum] + KLMA_70251_OG_M1 [endoplasmic reticulum] | several | - | - | -
KLMA_70251_export sp to cytosol | KLMA_70251_sp [endoplasmic reticulum] → KLMA 70251 sp [cytoplasm] | several | - | - | -
KLMA 70251 OG M1 ERADM sec Sbh1p Sss1p Ssh1p Cdc48p Ubx2p Ufd1p Npl4p complex | 8 Ubiquitin for Transfer [cytoplasm] + KLMA_70251_OG_M1_misf_G5 [endoplasmic reticulum] → 8 Ubiquitin [cytoplasm] + KLMA 70251 OG M1 misf G6 [cytoplasm] | several | - | - | -
KLMA 70251 OG M1 ERAD sec Dsk2p Rad23p Png1p Uba1p complex | KLMA 70251 OG M1 misf G6 [cytoplasm] → D-mannose [endoplasmic reticulum] + KLMA 70251 misfolding [cytoplasm] | several | - | - | -
KLMA 70251 OG M1 GOG G2 mature GLER COPI formation Arf1p Gea1p Gea2p Rer1p Erd2p Cop1p Sec26p Sec27p Sec21p Ret2p Sec28p Ret3p | 2 H2O [cytoplasm] + 2 GTP [cytoplasm] + KLMA 70251 OG M1 GOG G2 mature[Golgi] [Golgi] → 2 H+ [cytoplasm] + 2 phosphate [cytoplasm] + 2 GDP [cytoplasm] + KLMA 70251 OG M1 GOG G2 mature COPI G1 [cytoplasm] | several | - | - | -
KLMA 70251 OG M1 GOG G2 mature GLER COPI uncoating and fission Rer1p Ret2p Cop1p Sec27p Sec21p Bet1p | KLMA 70251 OG M1 GOG G2 mature COPI G1 [cytoplasm] → KLMA_70251_mature [endoplasmic reticulum] | several | - | - | -
Importing KLMA_70261 into mm | KLMA 70261 peptide [cytoplasm] → KLMA_70261_peptide [mitochondrial membrane] | several | - | - | -
export KLMA_70261 subunit from mm | KLMA_70261_subunit [mitochondrial membrane] → KLMA 70261 subunit [cytoplasm] | several | - | - | -
KLMA_70262 Signal peptidase | H2O [cytoplasm] + KLMA 70262 translocate 3 [cytoplasm] → KLMA_70262 [endoplasmic reticulum] + KLMA_70262_sp [endoplasmic reticulum] | several | - | - | -
KLMA_70262_ERNG_NG_OSTC_complex ER N-glycosylation | 3 Glucose(3)Mannose(9)GlucoseNAc(2)-PP-dolichol [endoplasmic reticulum] + KLMA_70262 [endoplasmic reticulum] → 3 dolichyl phosphate[endoplasmic reticulum] + KLMA_70262_G3M9 [endoplasmic reticulum] | several | - | - | -
KLMA_70262_export sp to cytosol | KLMA_70262_sp [endoplasmic reticulum] → KLMA 70262 sp [cytoplasm] | several | - | - | -
KLMA 70262 M9 ERADM sec Sbh1p Sss1p Ssh1p Cdc48p Ubx2p Ufd1p Npl4p complex | 8 Ubiquitin for Transfer [cytoplasm] + KLMA_70262_M9_misf_G5 [endoplasmic reticulum] → 8 Ubiquitin [cytoplasm] + KLMA 70262 M9 misf G6 [cytoplasm] | several | - | - | -
KLMA 70262 M9 ERAD sec Dsk2p Rad23p Png1p Uba1p complex | KLMA 70262 M9 misf G6 [cytoplasm] → 6 N-acetyl-alpha-D-glucosamine 1-phosphate [cytoplasm] + 21 D-mannose [endoplasmic reticulum] + KLMA 70262 misfolding [cytoplasm] | several | - | - | -
KLMA 70262 M8 GNG G4 mature GLER COPI formation Arf1p Gea1p Gea2p Rer1p Erd2p Cop1p Sec26p Sec27p Sec21p Ret2p Sec28p Ret3p | 2 H2O [cytoplasm] + 2 GTP [cytoplasm] + KLMA 70262 M8 GNG G4 mature[Golgi] [Golgi] → 2 H+ [cytoplasm] + 2 phosphate [cytoplasm] + 2 GDP [cytoplasm] + KLMA 70262 M8 GNG G4 mature COPI G1 [cytoplasm] | several | - | - | -
KLMA 70262 M8 GNG G4 mature GLER COPI uncoating and fission Rer1p Ret2p Cop1p Sec27p Sec21p Bet1p | KLMA 70262 M8 GNG G4 mature COPI G1 [cytoplasm] → KLMA_70262_mature [endoplasmic reticulum] | several | - | - | -
Importing KLMA_70286 into m | KLMA 70286 peptide [cytoplasm] → KLMA 70286 peptide [mitochondrion] | several | - | - | -
export KLMA_70286 subunit from m | KLMA 70286 subunit [mitochondrion] → KLMA 70286 subunit [cytoplasm] | several | - | - | -
KLMA_70289 Signal peptidase | H2O [cytoplasm] + KLMA 70289 translocate 3 [cytoplasm] → KLMA_70289 [endoplasmic reticulum] + KLMA_70289_sp [endoplasmic reticulum] | several | - | - | -
KLMA_70289_ERNG_NG_OSTC_complex ER N-glycosylation | 3 Glucose(3)Mannose(9)GlucoseNAc(2)-PP-dolichol [endoplasmic reticulum] + KLMA_70289 [endoplasmic reticulum] → 3 dolichyl phosphate[endoplasmic reticulum] + KLMA_70289_G3M9 [endoplasmic reticulum] | several | - | - | -
KLMA_70289_export sp to cytosol | KLMA_70289_sp [endoplasmic reticulum] → KLMA 70289 sp [cytoplasm] | several | - | - | -
KLMA_70289_M9_Survaliancecplx formation of misfoled protein_Yos9p_Hrd1p_Hrd3p | 8 Ubiquitin for Transfer [cytoplasm] + KLMA_70289_M9_misf_G5 [endoplasmic reticulum] → 8 Ubiquitin [cytoplasm] + KLMA 70289 M9 misf G6 [cytoplasm] | several | - | - | -
KLMA 70289 M9 ERAD sec Dsk2p Rad23p Png1p Uba1p complex | KLMA 70289 M9 misf G6 [cytoplasm] → 6 N-acetyl-alpha-D-glucosamine 1-phosphate [cytoplasm] + 21 D-mannose [endoplasmic reticulum] + KLMA 70289 misfolding [cytoplasm] | several | - | - | -
KLMA 70289 M8 GNG G4 mature LDSV Arf1p Sec3p Sec5p Sec6p Sec8p Sec10p Sec15p Exo70p Exo84p Sec4p Chc1p Clc1p | H2O [cytoplasm] + GTP [cytoplasm] + KLMA 70289 M8 GNG G4 mature[Golgi] [Golgi] → H+ [cytoplasm] + phosphate [cytoplasm] + GDP [cytoplasm] + KLMA_70289_folding [cell envelope] | several | - | - | -
r_1352_2_fwd_complex_formation | KLMA_70289_folding [cell envelope] → r 1352 2 fwd complex [cytoplasm] | several | - | - | -
r_1352_2_rvs_complex_formation | KLMA_70289_folding [cell envelope] → r 1352 2 rvs complex [cytoplasm] | several | - | - | -
r_1563_7_fwd_complex_formation | KLMA_70289_folding [cell envelope] → r 1563 7 fwd complex [cytoplasm] | several | - | - | -
r_1563_7_rvs_complex_formation | KLMA_70289_folding [cell envelope] → r 1563 7 rvs complex [cytoplasm] | several | - | - | -
KLMA_70295 Signal peptidase | H2O [cytoplasm] + KLMA 70295 translocate 3 [cytoplasm] → KLMA_70295 [endoplasmic reticulum] + KLMA_70295_sp [endoplasmic reticulum] | several | - | - | -
KLMA_70295_ERNG_NG_OSTC_complex ER N-glycosylation | Glucose(3)Mannose(9)GlucoseNAc(2)-PP-dolichol [endoplasmic reticulum] + KLMA_70295 [endoplasmic reticulum] → dolichyl phosphate[endoplasmic reticulum] + KLMA_70295_G3M9 [endoplasmic reticulum] | several | - | - | -
KLMA_70295_export sp to cytosol | KLMA_70295_sp [endoplasmic reticulum] → KLMA 70295 sp [cytoplasm] | several | - | - | -
KLMA_70295_M9_Survaliancecplx formation of misfoled protein_Yos9p_Hrd1p_Hrd3p | 8 Ubiquitin for Transfer [cytoplasm] + KLMA_70295_M9_misf_G5 [endoplasmic reticulum] → 8 Ubiquitin [cytoplasm] + KLMA 70295 M9 misf G6 [cytoplasm] | several | - | - | -
KLMA 70295 M9 ERAD sec Dsk2p Rad23p Png1p Uba1p complex | KLMA 70295 M9 misf G6 [cytoplasm] → 2 N-acetyl-alpha-D-glucosamine 1-phosphate [cytoplasm] + 7 D-mannose [endoplasmic reticulum] + KLMA 70295 misfolding [cytoplasm] | several | - | - | -
KLMA 70295 M8 GNG G4 mature LDSV Arf1p Sec3p Sec5p Sec6p Sec8p Sec10p Sec15p Exo70p Exo84p Sec4p Chc1p Clc1p | H2O [cytoplasm] + GTP [cytoplasm] + KLMA 70295 M8 GNG G4 mature[Golgi] [Golgi] → H+ [cytoplasm] + phosphate [cytoplasm] + GDP [cytoplasm] + KLMA_70295_folding [cell envelope] | several | - | - | -
r_1223_5_complex_formation | KLMA_70295_folding [cell envelope] → r 1223 5 complex [cytoplasm] | several | - | - | -
r_1225_5_complex_formation | KLMA_70295_folding [cell envelope] → r 1225 5 complex [cytoplasm] | several | - | - | -
r_1227_5_complex_formation | KLMA_70295_folding [cell envelope] → r 1227 5 complex [cytoplasm] | several | - | - | -
r_1229_5_complex_formation | KLMA_70295_folding [cell envelope] → r 1229 5 complex [cytoplasm] | several | - | - | -
r_1231_5_complex_formation | KLMA_70295_folding [cell envelope] → r 1231 5 complex [cytoplasm] | several | - | - | -
r_1280_5_complex_formation | KLMA_70295_folding [cell envelope] → r 1280 5 complex [cytoplasm] | several | - | - | -
r_1287_5_complex_formation | KLMA_70295_folding [cell envelope] → r 1287 5 complex [cytoplasm] | several | - | - | -
r_1290_5_complex_formation | KLMA_70295_folding [cell envelope] → r 1290 5 complex [cytoplasm] | several | - | - | -
r_1300_4_complex_formation | KLMA_70295_folding [cell envelope] → r 1300 4 complex [cytoplasm] | several | - | - | -
r_1302_5_complex_formation | KLMA_70295_folding [cell envelope] → r 1302 5 complex [cytoplasm] | several | - | - | -
KLMA_70301_Post_translation_PSTA_sec_BIP_NEFS_complex | 9 ATP [cytoplasm] + 9 H2O [cytoplasm] + KLMA 70301 translocate 3 [cytoplasm] → 9 H+ [cytoplasm] + 9 ADP [cytoplasm] + 9 phosphate [cytoplasm] + KLMA_70301 [endoplasmic reticulum] | several | - | - | -
KLMA_70301_Survaliancecplx formation of misfoled protein_Yos9p_Hrd1p_Hrd3p | 8 Ubiquitin for Transfer [cytoplasm] + KLMA_70301_misf_G5 [endoplasmic reticulum] → 8 Ubiquitin [cytoplasm] + KLMA 70301 misf G6 [cytoplasm] | several | - | - | -
KLMA 70301 mature LDSV Arf1p Sec3p Sec5p Sec6p Sec8p Sec10p Sec15p Exo70p Exo84p Sec4p Chc1p Clc1p | H2O [cytoplasm] + GTP [cytoplasm] + KLMA 70301 mature[Golgi] [Golgi] → H+ [cytoplasm] + phosphate [cytoplasm] + GDP [cytoplasm] + KLMA_70301_folding [cell envelope] | several | - | - | -
r_1416_2_fwd_complex_formation | KLMA_70301_folding [cell envelope] → r 1416 2 fwd complex [cytoplasm] | several | - | - | -
r_1416_2_rvs_complex_formation | KLMA_70301_folding [cell envelope] → r 1416 2 rvs complex [cytoplasm] | several | - | - | -
r_1418_2_fwd_complex_formation | KLMA_70301_folding [cell envelope] → r 1418 2 fwd complex [cytoplasm] | several | - | - | -
r_1418_2_rvs_complex_formation | KLMA_70301_folding [cell envelope] → r 1418 2 rvs complex [cytoplasm] | several | - | - | -
r_1423_2_fwd_complex_formation | KLMA_70301_folding [cell envelope] → r 1423 2 fwd complex [cytoplasm] | several | - | - | -
r_1423_2_rvs_complex_formation | KLMA_70301_folding [cell envelope] → r 1423 2 rvs complex [cytoplasm] | several | - | - | -
r_1424_2_fwd_complex_formation | KLMA_70301_folding [cell envelope] → r 1424 2 fwd complex [cytoplasm] | several | - | - | -
r_1424_2_rvs_complex_formation | KLMA_70301_folding [cell envelope] → r 1424 2 rvs complex [cytoplasm] | several | - | - | -
Importing KLMA_70307 into mm | KLMA 70307 peptide [cytoplasm] → KLMA_70307_peptide [mitochondrial membrane] | several | - | - | -
export KLMA_70307 subunit from mm | KLMA_70307_subunit [mitochondrial membrane] → KLMA 70307 subunit [cytoplasm] | several | - | - | -
KLMA_70313 Signal peptidase | H2O [cytoplasm] + KLMA 70313 translocate 3 [cytoplasm] → KLMA_70313 [endoplasmic reticulum] + KLMA_70313_sp [endoplasmic reticulum] | several | - | - | -
KLMA_70313_OG_EROG_Pmt2p_Pmt5p_Pmt1p_Pmt6p_Pmt4p_Pmt3p_complex ER O-glycosylation | 2 dolichyl D-mannosyl phosphate [endoplasmic reticulum] + KLMA_70313 [endoplasmic reticulum] → 2 dolichyl phosphate[endoplasmic reticulum] + KLMA_70313_OG_M1 [endoplasmic reticulum] | several | - | - | -
KLMA_70313_OG_M1_ERNG_NG_OSTC_complex ER N-glycosylation | 3 Glucose(3)Mannose(9)GlucoseNAc(2)-PP-dolichol [endoplasmic reticulum] + KLMA_70313_OG_M1 [endoplasmic reticulum] → 3 dolichyl phosphate[endoplasmic reticulum] + KLMA_70313_OG_M1_G3M9 [endoplasmic reticulum] | several | - | - | -
KLMA_70313_export sp to cytosol | KLMA_70313_sp [endoplasmic reticulum] → KLMA 70313 sp [cytoplasm] | several | - | - | -
KLMA_70313_OG_M1_M9_Survaliancecplx formation of misfoled protein_Yos9p_Hrd1p_Hrd3p | 8 Ubiquitin for Transfer [cytoplasm] + KLMA_70313_OG_M1_M9_misf_G5 [endoplasmic reticulum] → 8 Ubiquitin [cytoplasm] + KLMA 70313 OG M1 M9 misf G6 [cytoplasm] | several | - | - | -
KLMA 70313 OG M1 M9 ERAD sec Dsk2p Rad23p Png1p Uba1p complex | KLMA 70313 OG M1 M9 misf G6 [cytoplasm] → 6 N-acetyl-alpha-D-glucosamine 1-phosphate [cytoplasm] + 23 D-mannose [endoplasmic reticulum] + KLMA 70313 misfolding [cytoplasm] | several | - | - | -
KLMA 70313 OG M1 M8 GNG G4 GOG G2 mature transportFromGolgiToOthercompartment | KLMA 70313 OG M1 M8 GNG G4 GOG G2 mature[Golgi] [Golgi] → KLMA_70313_folding [mitochondrial membrane] | several | - | - | -
r_1035_complex_formation | KLMA_70313_folding [mitochondrial membrane] → r 1035 complex [cytoplasm] | several | - | - | -
Importing KLMA_70339 into m | KLMA 70339 peptide [cytoplasm] → KLMA 70339 peptide [mitochondrion] | several | - | - | -
export KLMA_70339 subunit from m | KLMA 70339 subunit [mitochondrion] → KLMA 70339 subunit [cytoplasm] | several | - | - | -
KLMA_70354_Post_translation_PSTA_sec_BIP_NEFS_complex | 8 ATP [cytoplasm] + 8 H2O [cytoplasm] + KLMA 70354 translocate 3 [cytoplasm] → 8 H+ [cytoplasm] + 8 ADP [cytoplasm] + 8 phosphate [cytoplasm] + KLMA_70354 [endoplasmic reticulum] | several | - | - | -
KLMA_70354_Survaliancecplx formation of misfoled protein_Yos9p_Hrd1p_Hrd3p | 8 Ubiquitin for Transfer [cytoplasm] + KLMA_70354_misf_G5 [endoplasmic reticulum] → 8 Ubiquitin [cytoplasm] + KLMA 70354 misf G6 [cytoplasm] | several | - | - | -
KLMA 70354 mature LDSV Arf1p Sec3p Sec5p Sec6p Sec8p Sec10p Sec15p Exo70p Exo84p Sec4p Chc1p Clc1p | H2O [cytoplasm] + GTP [cytoplasm] + KLMA 70354 mature[Golgi] [Golgi] → H+ [cytoplasm] + phosphate [cytoplasm] + GDP [cytoplasm] + KLMA_70354_folding [cell envelope] | several | - | - | -
r_1405_1_fwd_complex_formation | KLMA_70354_folding [cell envelope] → r 1405 1 fwd complex [cytoplasm] | several | - | - | -
r_1405_1_rvs_complex_formation | KLMA_70354_folding [cell envelope] → r 1405 1 rvs complex [cytoplasm] | several | - | - | -
r_1406_1_fwd_complex_formation | KLMA_70354_folding [cell envelope] → r 1406 1 fwd complex [cytoplasm] | several | - | - | -
r_1406_1_rvs_complex_formation | KLMA_70354_folding [cell envelope] → r 1406 1 rvs complex [cytoplasm] | several | - | - | -
r_1407_1_fwd_complex_formation | KLMA_70354_folding [cell envelope] → r 1407 1 fwd complex [cytoplasm] | several | - | - | -
r_1407_1_rvs_complex_formation | KLMA_70354_folding [cell envelope] → r 1407 1 rvs complex [cytoplasm] | several | - | - | -
r_1408_1_fwd_complex_formation | KLMA_70354_folding [cell envelope] → r 1408 1 fwd complex [cytoplasm] | several | - | - | -
r_1408_1_rvs_complex_formation | KLMA_70354_folding [cell envelope] → r 1408 1 rvs complex [cytoplasm] | several | - | - | -
r_1409_1_fwd_complex_formation | KLMA_70354_folding [cell envelope] → r 1409 1 fwd complex [cytoplasm] | several | - | - | -
r_1409_1_rvs_complex_formation | KLMA_70354_folding [cell envelope] → r 1409 1 rvs complex [cytoplasm] | several | - | - | -
r_1412_1_fwd_complex_formation | KLMA_70354_folding [cell envelope] → r 1412 1 fwd complex [cytoplasm] | several | - | - | -
r_1412_1_rvs_complex_formation | KLMA_70354_folding [cell envelope] → r 1412 1 rvs complex [cytoplasm] | several | - | - | -
r_1413_1_fwd_complex_formation | KLMA_70354_folding [cell envelope] → r 1413 1 fwd complex [cytoplasm] | several | - | - | -
r_1413_1_rvs_complex_formation | KLMA_70354_folding [cell envelope] → r 1413 1 rvs complex [cytoplasm] | several | - | - | -
r_1416_1_fwd_complex_formation | KLMA_70354_folding [cell envelope] → r 1416 1 fwd complex [cytoplasm] | several | - | - | -
r_1416_1_rvs_complex_formation | KLMA_70354_folding [cell envelope] → r 1416 1 rvs complex [cytoplasm] | several | - | - | -
r_1417_1_fwd_complex_formation | KLMA_70354_folding [cell envelope] → r 1417 1 fwd complex [cytoplasm] | several | - | - | -
r_1417_1_rvs_complex_formation | KLMA_70354_folding [cell envelope] → r 1417 1 rvs complex [cytoplasm] | several | - | - | -
r_1418_1_fwd_complex_formation | KLMA_70354_folding [cell envelope] → r 1418 1 fwd complex [cytoplasm] | several | - | - | -
r_1418_1_rvs_complex_formation | KLMA_70354_folding [cell envelope] → r 1418 1 rvs complex [cytoplasm] | several | - | - | -
r_1419_1_fwd_complex_formation | KLMA_70354_folding [cell envelope] → r 1419 1 fwd complex [cytoplasm] | several | - | - | -
r_1419_1_rvs_complex_formation | KLMA_70354_folding [cell envelope] → r 1419 1 rvs complex [cytoplasm] | several | - | - | -
r_1423_1_fwd_complex_formation | KLMA_70354_folding [cell envelope] → r 1423 1 fwd complex [cytoplasm] | several | - | - | -
r_1423_1_rvs_complex_formation | KLMA_70354_folding [cell envelope] → r 1423 1 rvs complex [cytoplasm] | several | - | - | -
r_1424_1_fwd_complex_formation | KLMA_70354_folding [cell envelope] → r 1424 1 fwd complex [cytoplasm] | several | - | - | -
r_1424_1_rvs_complex_formation | KLMA_70354_folding [cell envelope] → r 1424 1 rvs complex [cytoplasm] | several | - | - | -
r_1425_1_fwd_complex_formation | KLMA_70354_folding [cell envelope] → r 1425 1 fwd complex [cytoplasm] | several | - | - | -
r_1425_1_rvs_complex_formation | KLMA_70354_folding [cell envelope] → r 1425 1 rvs complex [cytoplasm] | several | - | - | -
r_1429_1_fwd_complex_formation | KLMA_70354_folding [cell envelope] → r 1429 1 fwd complex [cytoplasm] | several | - | - | -
r_1429_1_rvs_complex_formation | KLMA_70354_folding [cell envelope] → r 1429 1 rvs complex [cytoplasm] | several | - | - | -
r_1430_1_fwd_complex_formation | KLMA_70354_folding [cell envelope] → r 1430 1 fwd complex [cytoplasm] | several | - | - | -
r_1430_1_rvs_complex_formation | KLMA_70354_folding [cell envelope] → r 1430 1 rvs complex [cytoplasm] | several | - | - | -
r_1431_1_fwd_complex_formation | KLMA_70354_folding [cell envelope] → r 1431 1 fwd complex [cytoplasm] | several | - | - | -
r_1431_1_rvs_complex_formation | KLMA_70354_folding [cell envelope] → r 1431 1 rvs complex [cytoplasm] | several | - | - | -
r_1432_1_fwd_complex_formation | KLMA_70354_folding [cell envelope] → r 1432 1 fwd complex [cytoplasm] | several | - | - | -
r_1432_1_rvs_complex_formation | KLMA_70354_folding [cell envelope] → r 1432 1 rvs complex [cytoplasm] | several | - | - | -
r_1433_1_fwd_complex_formation | KLMA_70354_folding [cell envelope] → r 1433 1 fwd complex [cytoplasm] | several | - | - | -
r_1433_1_rvs_complex_formation | KLMA_70354_folding [cell envelope] → r 1433 1 rvs complex [cytoplasm] | several | - | - | -
r_1437_1_fwd_complex_formation | KLMA_70354_folding [cell envelope] → r 1437 1 fwd complex [cytoplasm] | several | - | - | -
r_1437_1_rvs_complex_formation | KLMA_70354_folding [cell envelope] → r 1437 1 rvs complex [cytoplasm] | several | - | - | -
r_1442_1_fwd_complex_formation | KLMA_70354_folding [cell envelope] → r 1442 1 fwd complex [cytoplasm] | several | - | - | -
r_1442_1_rvs_complex_formation | KLMA_70354_folding [cell envelope] → r 1442 1 rvs complex [cytoplasm] | several | - | - | -
r_1444_1_fwd_complex_formation | KLMA_70354_folding [cell envelope] → r 1444 1 fwd complex [cytoplasm] | several | - | - | -
r_1444_1_rvs_complex_formation | KLMA_70354_folding [cell envelope] → r 1444 1 rvs complex [cytoplasm] | several | - | - | -
r_1445_1_fwd_complex_formation | KLMA_70354_folding [cell envelope] → r 1445 1 fwd complex [cytoplasm] | several | - | - | -
r_1445_1_rvs_complex_formation | KLMA_70354_folding [cell envelope] → r 1445 1 rvs complex [cytoplasm] | several | - | - | -
r_1452_1_fwd_complex_formation | KLMA_70354_folding [cell envelope] → r 1452 1 fwd complex [cytoplasm] | several | - | - | -
r_1452_1_rvs_complex_formation | KLMA_70354_folding [cell envelope] → r 1452 1 rvs complex [cytoplasm] | several | - | - | -
r_1455_1_fwd_complex_formation | KLMA_70354_folding [cell envelope] → r 1455 1 fwd complex [cytoplasm] | several | - | - | -
r_1455_1_rvs_complex_formation | KLMA_70354_folding [cell envelope] → r 1455 1 rvs complex [cytoplasm] | several | - | - | -
Importing KLMA_70359 into m | KLMA 70359 peptide [cytoplasm] → KLMA 70359 peptide [mitochondrion] | several | - | - | -
export KLMA_70359 subunit from m | KLMA 70359 subunit [mitochondrion] → KLMA 70359 subunit [cytoplasm] | several | - | - | -
KLMA_70377 Signal peptidase | H2O [cytoplasm] + KLMA 70377 translocate 3 [cytoplasm] → KLMA_70377 [endoplasmic reticulum] + KLMA_70377_sp [endoplasmic reticulum] | several | - | - | -
KLMA_70377_ERNG_NG_OSTC_complex ER N-glycosylation | 3 Glucose(3)Mannose(9)GlucoseNAc(2)-PP-dolichol [endoplasmic reticulum] + KLMA_70377 [endoplasmic reticulum] → 3 dolichyl phosphate[endoplasmic reticulum] + KLMA_70377_G3M9 [endoplasmic reticulum] | several | - | - | -
KLMA_70377_export sp to cytosol | KLMA_70377_sp [endoplasmic reticulum] → KLMA 70377 sp [cytoplasm] | several | - | - | -
KLMA 70377 M9 ERADM sec Sbh1p Sss1p Ssh1p Cdc48p Ubx2p Ufd1p Npl4p complex | 8 Ubiquitin for Transfer [cytoplasm] + KLMA_70377_M9_misf_G5 [endoplasmic reticulum] → 8 Ubiquitin [cytoplasm] + KLMA 70377 M9 misf G6 [cytoplasm] | several | - | - | -
KLMA 70377 M9 ERAD sec Dsk2p Rad23p Png1p Uba1p complex | KLMA 70377 M9 misf G6 [cytoplasm] → 6 N-acetyl-alpha-D-glucosamine 1-phosphate [cytoplasm] + 21 D-mannose [endoplasmic reticulum] + KLMA 70377 misfolding [cytoplasm] | several | - | - | -
KLMA 70377 M8 GNG G4 mature GLER COPI formation Arf1p Gea1p Gea2p Rer1p Erd2p Cop1p Sec26p Sec27p Sec21p Ret2p Sec28p Ret3p | 2 H2O [cytoplasm] + 2 GTP [cytoplasm] + KLMA 70377 M8 GNG G4 mature[Golgi] [Golgi] → 2 H+ [cytoplasm] + 2 phosphate [cytoplasm] + 2 GDP [cytoplasm] + KLMA 70377 M8 GNG G4 mature COPI G1 [cytoplasm] | several | - | - | -
KLMA 70377 M8 GNG G4 mature GLER COPI uncoating and fission Rer1p Ret2p Cop1p Sec27p Sec21p Bet1p | KLMA 70377 M8 GNG G4 mature COPI G1 [cytoplasm] → KLMA_70377_mature [endoplasmic reticulum] | several | - | - | -
KLMA_70381_Post_translation_PSTA_sec_BIP_NEFS_complex | 16 ATP [cytoplasm] + 16 H2O [cytoplasm] + KLMA 70381 translocate 3 [cytoplasm] → 16 H+ [cytoplasm] + 16 ADP [cytoplasm] + 16 phosphate [cytoplasm] + KLMA_70381 [endoplasmic reticulum] | several | - | - | -
KLMA_70381_Survaliancecplx formation of misfoled protein_Yos9p_Hrd1p_Hrd3p | 8 Ubiquitin for Transfer [cytoplasm] + KLMA_70381_misf_G5 [endoplasmic reticulum] → 8 Ubiquitin [cytoplasm] + KLMA 70381 misf G6 [cytoplasm] | several | - | - | -
KLMA 70381 mature LDSV Arf1p Sec3p Sec5p Sec6p Sec8p Sec10p Sec15p Exo70p Exo84p Sec4p Chc1p Clc1p | H2O [cytoplasm] + GTP [cytoplasm] + KLMA 70381 mature[Golgi] [Golgi] → H+ [cytoplasm] + phosphate [cytoplasm] + GDP [cytoplasm] + KLMA_70381_folding [cell envelope] | several | - | - | -
r_1365_21_complex_formation | KLMA_70381_folding [cell envelope] → r 1365 21 complex [cytoplasm] | several | - | - | -
KLMA_70382_Post_translation_PSTA_sec_BIP_NEFS_complex | 16 ATP [cytoplasm] + 16 H2O [cytoplasm] + KLMA 70382 translocate 3 [cytoplasm] → 16 H+ [cytoplasm] + 16 ADP [cytoplasm] + 16 phosphate [cytoplasm] + KLMA_70382 [endoplasmic reticulum] | several | - | - | -
KLMA_70382_Survaliancecplx formation of misfoled protein_Yos9p_Hrd1p_Hrd3p | 8 Ubiquitin for Transfer [cytoplasm] + KLMA_70382_misf_G5 [endoplasmic reticulum] → 8 Ubiquitin [cytoplasm] + KLMA 70382 misf G6 [cytoplasm] | several | - | - | -
KLMA 70382 mature LDSV Arf1p Sec3p Sec5p Sec6p Sec8p Sec10p Sec15p Exo70p Exo84p Sec4p Chc1p Clc1p | H2O [cytoplasm] + GTP [cytoplasm] + KLMA 70382 mature[Golgi] [Golgi] → H+ [cytoplasm] + phosphate [cytoplasm] + GDP [cytoplasm] + KLMA_70382_folding [cell envelope] | several | - | - | -
r_1365_22_complex_formation | KLMA_70382_folding [cell envelope] → r 1365 22 complex [cytoplasm] | several | - | - | -
KLMA_70383_Post_translation_PSTA_sec_BIP_NEFS_complex | 16 ATP [cytoplasm] + 16 H2O [cytoplasm] + KLMA 70383 translocate 3 [cytoplasm] → 16 H+ [cytoplasm] + 16 ADP [cytoplasm] + 16 phosphate [cytoplasm] + KLMA_70383 [endoplasmic reticulum] | several | - | - | -
KLMA_70383_Survaliancecplx formation of misfoled protein_Yos9p_Hrd1p_Hrd3p | 8 Ubiquitin for Transfer [cytoplasm] + KLMA_70383_misf_G5 [endoplasmic reticulum] → 8 Ubiquitin [cytoplasm] + KLMA 70383 misf G6 [cytoplasm] | several | - | - | -